One subsystem of AGORA2 Enterococcus faecalis SF26630, a genome-scale metabolic model of Enterococcus faecalis SF26630, version 2.01: 173 reactions and 167 genes (part 2 of 2).

- ATP [cytosol] + Glycylphenylalanine [extracellular space] + H2O [cytosol] -> ADP [cytosol] + Glycylphenylalanine [cytosol] + H+ [cytosol] + phosphate [cytosol]. Glycyl-L-phenylalanine transport via ABC system, encoded by (UCE_RS08660 or UCE_RS19080) or (UCE_RS08650 or UCE_RS19070) or (UCE_RS08655 or UCE_RS19085) or (UCE_RS18950 or UCE_RS18755 or UCE_RS12645 or UCE_RS19065 or UCE_RS06050 or UCE_RS08635 or UCE_RS04370 or UCE_RS09475 or UCE_RS11335 or UCE_RS17200 or UCE_RS08170).
- ATP [cytosol] + Glycylproline [extracellular space] + H2O [cytosol] -> ADP [cytosol] + Glycylproline [cytosol] + H+ [cytosol] + phosphate [cytosol]. Glycyl-L-proline transport via ABC system, encoded by (UCE_RS08660 or UCE_RS19080) or (UCE_RS08650 or UCE_RS19070) or (UCE_RS19085 or UCE_RS08655) or (UCE_RS12645 or UCE_RS18950 or UCE_RS18755 or UCE_RS17200 or UCE_RS08170 or UCE_RS04370 or UCE_RS09475 or UCE_RS11335 or UCE_RS19065 or UCE_RS06050 or UCE_RS08635).
- ATP [cytosol] + Glycyl-L-tyrosine [extracellular space] + H2O [cytosol] -> ADP [cytosol] + Glycyl-L-tyrosine [cytosol] + H+ [cytosol] + phosphate [cytosol]. Glycyl-L-tyrosine transport via ABC system, encoded by (UCE_RS08660 or UCE_RS19080) or (UCE_RS19070 or UCE_RS08650) or (UCE_RS08655 or UCE_RS19085) or (UCE_RS08170 or UCE_RS17200 or UCE_RS11335 or UCE_RS09475 or UCE_RS04370 or UCE_RS08635 or UCE_RS06050 or UCE_RS19065 or UCE_RS12645 or UCE_RS18755 or UCE_RS18950).
- Glycine [extracellular space] + H+ [extracellular space] <-> Glycine [cytosol] + H+ [cytosol]. Glycine Reversible Transport via Proton Symport, encoded by 1158620.3.1095_7.peg.
- Guanine [extracellular space] + H+ [extracellular space] -> Guanine [cytosol] + H+ [cytosol]. guanine transport in via proton symport, no gene assigned.
- H2O [extracellular space] <-> H2O [cytosol]. H2O Transport via Diffusion, no gene assigned.
- ATP [cytosol] + H2O [cytosol] + Protoheme [extracellular space] -> ADP [cytosol] + H+ [cytosol] + Protoheme [cytosol] + phosphate [cytosol]. Heme transport via ABC system (EC 3.6.3.41), no gene assigned.
- ATP [cytosol] + H2O [cytosol] + Hg2+ [cytosol] -> ADP [cytosol] + H+ [cytosol] + Hg2+ [extracellular space] + phosphate [cytosol]. Mercury (Hg+2) ABC transporter, encoded by UCE_RS11135 or UCE_RS07945 or UCE_RS16440.
- H+ [extracellular space] + L-histidine [extracellular space] <-> H+ [cytosol] + L-histidine [cytosol]. L-histidine reversible transport via proton symport, no gene assigned.
- 4-Amino-5-hydroxymethyl-2-methylpyrimidine [extracellular space] + ATP [cytosol] + H2O [cytosol] -> 4-Amino-5-hydroxymethyl-2-methylpyrimidine [cytosol] + ADP [cytosol] + H+ [cytosol] + phosphate [cytosol]. Hydroxymethylpyrimidine transport via ABC, encoded by 1158620.3.1852.peg.
- Hypoxanthine [extracellular space] <-> Hypoxanthine [cytosol]. Hypoxanthine Transport, encoded by UCE_RS09295 or UCE_RS18230.
- H+ [extracellular space] + L-isoleucine [extracellular space] <-> H+ [cytosol] + L-isoleucine [cytosol]. L-isoleucine reversible transport via proton symport, encoded by UCE_RS05685.
- H+ [extracellular space] + Lactulose [extracellular space] <-> H+ [cytosol] + Lactulose [cytosol]. Lactulose transport via proton symport, no gene assigned.
- ATP [cytosol] + H2O [cytosol] + Lactose [extracellular space] -> ADP [cytosol] + H+ [cytosol] + Lactose [cytosol] + phosphate [cytosol]. lactose transport via ABC system (import), no gene assigned.
- H+ [extracellular space] + L-leucine [extracellular space] <-> H+ [cytosol] + L-leucine [cytosol]. L-leucine reversible transport via proton symport, encoded by UCE_RS05685.
- H+ [extracellular space] + L-lysine [extracellular space] <-> H+ [cytosol] + L-lysine [cytosol]. L-lysine reversible transport via proton symport, encoded by 1158620.3.325_25.peg.
- H+ [extracellular space] + L-lactate [extracellular space] <-> H+ [cytosol] + L-lactate [cytosol]. L-Lactate Reversible Transport via Proton Symport, no gene assigned.
- ATP [cytosol] + H2O [cytosol] + Maltohexaose [extracellular space] -> ADP [cytosol] + H+ [cytosol] + Maltohexaose [cytosol] + phosphate [cytosol]. maltohexaose transport via ABC system, encoded by UCE_RS10860 or UCE_RS10855 or UCE_RS10865.
- ATP [cytosol] + H2O [cytosol] + maltotriose [extracellular space] -> ADP [cytosol] + H+ [cytosol] + maltotriose [cytosol] + phosphate [cytosol]. Maltotriose transport via ABC system (EC 3.6.3), encoded by unknown gene and UCE_RS10860 and UCE_RS10855 and UCE_RS10865.
- ATP [cytosol] + H2O [cytosol] + Maltose [extracellular space] -> ADP [cytosol] + H+ [cytosol] + Maltose [cytosol] + phosphate [cytosol]. maltose transport via ABC system (EC 3.6.3.19), encoded by (UCE_RS14725 and UCE_RS14720 and UCE_RS14715) or UCE_RS08790 or (UCE_RS10865 and UCE_RS10855 and UCE_RS10860).
- Maltose [extracellular space] + Phosphoenolpyruvate [cytosol] -> Maltose 6-phosphate [cytosol] + Pyruvate [cytosol]. maltose transport via PEP:Pyr PTS, encoded by unknown gene and (UCE_RS04205 or UCE_RS08885) and UCE_RS07720 and (UCE_RS08885 or UCE_RS04205).
- H+ [extracellular space] + L-malate [extracellular space] <-> H+ [cytosol] + L-malate [cytosol]. L-malate reversible transport via proton symport, no gene assigned.
- ATP [cytosol] + H2O [cytosol] + D-Mannose [extracellular space] -> ADP [cytosol] + H+ [cytosol] + D-Mannose [cytosol] + phosphate [cytosol]. mannose transport via ABC transporter, no gene assigned.
- D-Mannose [extracellular space] + Phosphoenolpyruvate [cytosol] -> D-Mannose 6-phosphate [cytosol] + Pyruvate [cytosol]. D-mannose transport via PEP:Pyr PTS, encoded by (UCE_RS04180 or UCE_RS13390 or UCE_RS18700) or ((UCE_RS13395 or UCE_RS18705 or UCE_RS19550 or UCE_RS04175) and (UCE_RS04165 or UCE_RS20145 or UCE_RS04170 or UCE_RS18710 or UCE_RS06910 or UCE_RS13400) and UCE_RS07720 and unknown gene and (UCE_RS18720 or UCE_RS04170 or UCE_RS13405)).
- ATP [cytosol] + H2O [cytosol] + L-methionyl-L-alanine [extracellular space] -> ADP [cytosol] + H+ [cytosol] + L-methionyl-L-alanine [cytosol] + phosphate [cytosol]. L-methionyl-L-alanine transport via ABC system, encoded by (UCE_RS08660 or UCE_RS19080) or (UCE_RS19070 or UCE_RS08650) or (UCE_RS19085 or UCE_RS08655) or (UCE_RS06050 or UCE_RS19065 or UCE_RS08635 or UCE_RS04370 or UCE_RS11335 or UCE_RS09475 or UCE_RS17200 or UCE_RS08170 or UCE_RS18950 or UCE_RS18755 or UCE_RS12645).
- ATP [cytosol] + H2O [cytosol] + D-Methionine [extracellular space] -> ADP [cytosol] + H+ [cytosol] + D-Methionine [cytosol] + phosphate [cytosol]. D-methionine transport via ABC system, encoded by unknown gene and (UCE_RS14020 or UCE_RS16010) and (UCE_RS19480 or UCE_RS16005 or UCE_RS14015).
- ATP [cytosol] + H2O [cytosol] + L-Methionine Sulfoxide [extracellular space] -> ADP [cytosol] + H+ [cytosol] + L-Methionine Sulfoxide [cytosol] + phosphate [cytosol]. L-methionine S-oxide transport via ABC system, encoded by unknown gene and (UCE_RS16005 or UCE_RS14015 or UCE_RS19480) and (UCE_RS14020 or UCE_RS16010).
- ATP [cytosol] + H2O [cytosol] + L-methionine-R-sulfoxide [extracellular space] -> ADP [cytosol] + H+ [cytosol] + L-methionine-R-sulfoxide [cytosol] + phosphate [cytosol]. L-methionine R-oxide transport via ABC system, encoded by unknown gene and (UCE_RS19480 or UCE_RS16005 or UCE_RS14015) and (UCE_RS14020 or UCE_RS16010).
- ATP [cytosol] + H2O [cytosol] + L-methionine [extracellular space] -> ADP [cytosol] + H+ [cytosol] + L-methionine [cytosol] + phosphate [cytosol]. L-methionine transport via ABC system, encoded by 1158620.3.2026_28.peg or 1158620.3.2028_26.peg or 1158620.3.3026_23.peg.
- Menaquinone 8 [cytosol] <-> Menaquinone 8 [extracellular space]. Menaquinone Secretion/ Uptake (Menaquinone 8), no gene assigned.
- D-Mannitol [extracellular space] + Phosphoenolpyruvate [cytosol] -> D-Mannitol 1-phosphate [cytosol] + Pyruvate [cytosol]. mannitol transport via PEP:Pyr PTS, encoded by (UCE_RS06665 or UCE_RS06685) and (UCE_RS06690 or UCE_RS06675) and UCE_RS07720 and (UCE_RS06685 or UCE_RS06665) and unknown gene.
- ATP [cytosol] + H2O [cytosol] + Mn2+ [extracellular space] -> ADP [cytosol] + H+ [cytosol] + Mn2+ [cytosol] + phosphate [cytosol]. manganese transport via ABC system (EC 3.6.3.35), encoded by unknown gene and UCE_RS13985 and UCE_RS13990 and UCE_RS13995.
- H+ [extracellular space] + Mn2+ [extracellular space] -> H+ [cytosol] + Mn2+ [cytosol]. manganese transport in via proton symport, encoded by UCE_RS09460 or UCE_RS13155.
- Menaquinone 7 [cytosol] -> Menaquinone 7 [extracellular space]. Menaquinone 7 secretion, no gene assigned.
- 5-Methyltetrahydrofolate [cytosol] -> 5-Methyltetrahydrofolate [extracellular space]. Transport of Thf, Extracellular, no gene assigned.
- ATP [cytosol] + H2O [cytosol] + Nicotinate [extracellular space] -> ADP [cytosol] + H+ [cytosol] + Nicotinate [cytosol] + phosphate [cytosol]. Nicotinic acid transport in via ABC transporter, encoded by 1158620.3.936.peg.
- H+ [extracellular space] + Sodium [cytosol] <-> H+ [cytosol] + Sodium [extracellular space]. Sodium Proton Antiporter (H:Na Is 1:1), encoded by (UCE_RS11620 or UCE_RS06405) or (unknown gene and (UCE_RS11620 or UCE_RS06405)).
- Ammonium [extracellular space] <-> Ammonium [cytosol]. Transport of Ammonium ion (EC 3.2.1.18), no gene assigned.
- NMN [extracellular space] -> NMN [cytosol]. NMN permease, encoded by 1158620.3.743_8.peg.
- O2 [extracellular space] -> O2 [cytosol]. O2 transport in via diffusion, no gene assigned.
- ATP [cytosol] + H2O [cytosol] + Lead [cytosol] -> ADP [cytosol] + H+ [cytosol] + Lead [extracellular space] + phosphate [cytosol]. Lead (Pb+2) ABC transporter, encoded by UCE_RS16440 or UCE_RS07945 or UCE_RS11135.
- ATP [cytosol] + H2O [cytosol] + phosphate [extracellular space] -> ADP [cytosol] + H+ [cytosol] + 2 phosphate [cytosol]. phosphate transport via ABC system (EC 3.6.3.27), encoded by UCE_RS12490 and UCE_RS12485 and (UCE_RS12475 or UCE_RS12480) and (UCE_RS12235 or UCE_RS12495).
- H+ [extracellular space] + phosphate [extracellular space] <-> H+ [cytosol] + phosphate [cytosol]. Transport of Orthophosphate (EC 3.2.1.18), encoded by UCE_RS15740.
- ATP [cytosol] + H2O [cytosol] + (R)-Pantothenate [extracellular space] -> ADP [cytosol] + H+ [cytosol] + phosphate [cytosol] + (R)-Pantothenate [cytosol]. Pantothenate transport via ECF transporter, no gene assigned.
- H+ [cytosol] + Diphosphate [cytosol] -> H+ [extracellular space] + Diphosphate [extracellular space]. Diphosphate export via proton symport, encoded by UCE_RS15740.
- ATP [cytosol] + H2O [cytosol] + L-proline [extracellular space] -> ADP [cytosol] + H+ [cytosol] + phosphate [cytosol] + L-proline [cytosol]. L-proline transport via ABC system, encoded by UCE_RS07540 or UCE_RS07545.
- ATP [cytosol] + H2O [cytosol] + Putrescine [extracellular space] -> ADP [cytosol] + H+ [cytosol] + phosphate [cytosol] + Putrescine [cytosol]. Putrescine-ABC transport (EC 3.6.3.31), encoded by unknown gene and (UCE_RS16555 or UCE_RS10245) and (UCE_RS16550 or UCE_RS10255) and (UCE_RS16560 or UCE_RS10240) and unknown gene and (UCE_RS16565 or UCE_RS10250) and unknown gene.
- ATP [cytosol] + H2O [cytosol] + Pyridoxamine [extracellular space] -> ADP [cytosol] + H+ [cytosol] + phosphate [cytosol] + Pyridoxamine [cytosol]. Pyridoxamine transport via ECF transporter, no gene assigned.
- ATP [cytosol] + H2O [cytosol] + Pyridoxine [extracellular space] -> ADP [cytosol] + H+ [cytosol] + phosphate [cytosol] + Pyridoxine [cytosol]. Pyridoxine transport via ECF transporter, no gene assigned.
- ATP [cytosol] + H2O [cytosol] + Pyridoxal [extracellular space] -> ADP [cytosol] + H+ [cytosol] + phosphate [cytosol] + Pyridoxal [cytosol]. Pyridoxal transport via ECF transporter, no gene assigned.
- ATP [cytosol] + H2O [cytosol] + Ubiquinone-8 [extracellular space] -> ADP [cytosol] + H+ [cytosol] + phosphate [cytosol] + Ubiquinone-8 [cytosol]. Ubiquinone-8 uptake via ABC transporter, no gene assigned.
- R406 [cytosol] -> R406 [extracellular space]. beta-glucuronidase reaction product export R406, no gene assigned.
- H+ [extracellular space] + R788 (Fostamatinib) [extracellular space] -> H+ [cytosol] + R788 (Fostamatinib) [cytosol]. R788 (Fostamatinib) transport in via proton symport, no gene assigned.
- H+ [extracellular space] + Riboflavin [extracellular space] -> H+ [cytosol] + Riboflavin [cytosol]. riboflavin transport in via proton symport, encoded by UCE_RS11460.
- Riboflavin [extracellular space] <-> Riboflavin [cytosol]. Postulated Transport Reaction, encoded by 1158620.3.1354.peg.
- Phosphoenolpyruvate [cytosol] + Salicin [extracellular space] -> Pyruvate [cytosol] + Salicin 6-phosphate [cytosol]. salicin transport via PEP:Pyr PTS, encoded by UCE_RS07720 and (UCE_RS11775 or UCE_RS06285 or UCE_RS16320) and (UCE_RS16320 or UCE_RS11775 or UCE_RS06285) and (UCE_RS16320 or UCE_RS11775 or UCE_RS06285) and unknown gene.
- Phosphoenolpyruvate [cytosol] + D-glucitol [extracellular space] -> Pyruvate [cytosol] + D-Sorbitol 6-phosphate [cytosol]. D sorbitol transport via PEPPyr PTS, encoded by UCE_RS03950 and UCE_RS03945 and UCE_RS07720 and unknown gene and UCE_RS03940.
- H+ [extracellular space] + L-serine [extracellular space] <-> H+ [cytosol] + L-serine [cytosol]. L-serine reversible transport via proton symport, no gene assigned.
- H+ [extracellular space] + sulfate [extracellular space] <-> H+ [cytosol] + sulfate [cytosol]. sulfate transport in via proton symport, encoded by UCE_RS18575 or UCE_RS08705.
- ATP [cytosol] + H2O [cytosol] + Spermidine [extracellular space] -> ADP [cytosol] + H+ [cytosol] + phosphate [cytosol] + Spermidine [cytosol]. spermidine transport via ABC system (EC 3.6.3.31), encoded by unknown genes and (UCE_RS10250 or UCE_RS16565) and (UCE_RS10240 or UCE_RS16560) and unknown gene and (UCE_RS16550 or UCE_RS10255) and (UCE_RS16555 or UCE_RS10245).
- H+ [extracellular space] + Succinate [extracellular space] <-> H+ [cytosol] + Succinate [cytosol]. succinate transport via proton symport, no gene assigned.
- Phosphoenolpyruvate [cytosol] + Sucrose [extracellular space] -> Pyruvate [cytosol] + Sucrose 6-phosphate [cytosol]. sucrose transport via PEP:Pyr PTS (EC 2.7.1.69), encoded by unknown gene and (UCE_RS15705 or UCE_RS05965 or UCE_RS11745) and UCE_RS07720 and (UCE_RS05965 or UCE_RS11745 or UCE_RS15705).
- 5,6,7,8-Tetrahydrofolate [cytosol] -> 5,6,7,8-Tetrahydrofolate [extracellular space]. Tetrahydrofolate secretion, no gene assigned.
- ATP [cytosol] + H2O [cytosol] + Thiamin [extracellular space] -> ADP [cytosol] + H+ [cytosol] + phosphate [cytosol] + Thiamin [cytosol]. thiamine transport via ABC system, encoded by 1158620.3.2891.peg.
- H+ [cytosol] + Thiamin [extracellular space] <-> H+ [extracellular space] + Thiamin [cytosol]. Thiamine Transport in via Proton Antiport, encoded by UCE_RS19830.
- H+ [extracellular space] + L-threonine [extracellular space] <-> H+ [cytosol] + L-threonine [cytosol]. L-threonine reversible transport via proton symport, no gene assigned.
- H+ [extracellular space] + Trimethylamine N-oxide [extracellular space] <-> H+ [cytosol] + Trimethylamine N-oxide [cytosol]. Trimethylamine N-oxide transport via proton symport, reversible, no gene assigned.
- H+ [extracellular space] + trimethylamine [extracellular space] <-> H+ [cytosol] + trimethylamine [cytosol]. Trimethylamine transport via proton symport, reversible, no gene assigned.
- Phosphoenolpyruvate [cytosol] + Trehalose [extracellular space] -> Pyruvate [cytosol] + alpha,alpha-Trehalose 6-phosphate [cytosol]. trehalose transport via PEP:Pyr PTS (EC 2.7.1.69), encoded by UCE_RS14675 and UCE_RS07720 and UCE_RS14675 and unknown gene.
- H+ [extracellular space] + L-tryptophan [extracellular space] <-> H+ [cytosol] + L-tryptophan [cytosol]. L-tryptophan reversible transport via proton symport, no gene assigned.
- H+ [extracellular space] + Tyramine [extracellular space] <-> H+ [cytosol] + Tyramine [cytosol]. Tyramine transport in via proton symport reversible, no gene assigned.
- H+ [extracellular space] + L-tyrosine [extracellular space] <-> H+ [cytosol] + L-tyrosine [cytosol]. L-tyrosine reversible transport via proton symport, encoded by 1158620.3.640.peg.
- H+ [extracellular space] + uracil [extracellular space] -> H+ [cytosol] + uracil [cytosol]. uracil transport in via proton symport, encoded by UCE_RS19830 or UCE_RS12310.
- H+ [extracellular space] + L-valine [extracellular space] <-> H+ [cytosol] + L-valine [cytosol]. L-valine reversible transport via proton symport, encoded by UCE_RS05685.
- H+ [extracellular space] + Xanthine [extracellular space] -> H+ [cytosol] + Xanthine [cytosol]. xanthine transport in via proton symport, encoded by 1158620.3.2223.peg.
- ATP [cytosol] + H2O [cytosol] + Zinc [extracellular space] -> ADP [cytosol] + H+ [cytosol] + phosphate [cytosol] + Zinc [cytosol]. zinc transport via ABC system (EC 3.6.3.5), encoded by UCE_RS04345 and UCE_RS04350 and UCE_RS04340.
- L-glutamate [extracellular space] + Sodium [extracellular space] -> L-glutamate [cytosol] + Sodium [cytosol]. Major Facilitator (Mfs) Tcdb:2.A.18.6.3, encoded by UCE_RS06575.
- Chloride [extracellular space] <-> Chloride [cytosol]. Major Facilitator(MFS) TCDB:2.A.1.14.6, encoded by UCE_RS18590.
- 7-Aminoclonazepam [extracellular space] <-> 7-Aminoclonazepam [cytosol]. 7-Aminoclonazepam transport, reversible, hypothetical reaction, no gene assigned.
- 7-Amino Nitrozepam [extracellular space] <-> 7-Amino Nitrozepam [cytosol]. 7-Amino Nitrozepam transport, reversible, hypothetical reaction, no gene assigned.
- Chloramphenicol [extracellular space] <-> Chloramphenicol [cytosol]. Chloramphenicol transport, reversible, hypothetical reaction, no gene assigned.
- Clonazepam [extracellular space] <-> Clonazepam [cytosol]. Clonazepam transport, reversible, hypothetical reaction, no gene assigned.
- Nitrosochloramphenicol [extracellular space] <-> Nitrosochloramphenicol [cytosol]. Nitrosochloramphenicol transport, reversible, hypothetical reaction, no gene assigned.
- Nitrazepam, Benzalin, Neozepam [extracellular space] <-> Nitrazepam, Benzalin, Neozepam [cytosol]. Nitrazepam transport, reversible, hypothetical reaction, no gene assigned.
- ATP [cytosol] + Cu2+ [extracellular space] + H2O [cytosol] -> ADP [cytosol] + Cu2+ [cytosol] + H+ [cytosol] + phosphate [cytosol]. Copper transport via ABC system (EC 3.6.3.4), encoded by UCE_RS06415 or UCE_RS07945 or UCE_RS11135 or UCE_RS16440.
- ATP [cytosol] + Cu2+ [cytosol] + H2O [cytosol] -> ADP [cytosol] + Cu2+ [extracellular space] + H+ [cytosol] + phosphate [cytosol]. Copper export via ATPase (EC 3.6.3, 3.6.3.4), encoded by UCE_RS06415 or UCE_RS11135 or UCE_RS07945 or UCE_RS16440.
- potassium [extracellular space] <-> potassium [cytosol]. potassium transport via uniport reversible (facilitated diffusion), no gene assigned.
- H+ [extracellular space] + potassium [cytosol] -> H+ [cytosol] + potassium [extracellular space]. potassium proton antiporter irreversible, encoded by UCE_RS06400 or UCE_RS18110.
- ATP [cytosol] + H2O [cytosol] + magnesium [extracellular space] -> ADP [cytosol] + H+ [cytosol] + magnesium [cytosol] + phosphate [cytosol]. magnesium transport via ABC system (EC 3.6.3.2), no gene assigned.
- magnesium [cytosol] <-> magnesium [extracellular space]. magnesium transport in/out via permease (no H+), encoded by UCE_RS09020.
- ATP [cytosol] + H2O [cytosol] + D-ribose [cytosol] -> ADP [cytosol] + H+ [cytosol] + phosphate [cytosol] + D-ribose [extracellular space]. D-ribose transport out via ABC system, encoded by UCE_RS18370 and unknown genes.
- ATP [cytosol] + H2O [cytosol] + D-ribose [extracellular space] -> ADP [cytosol] + H+ [cytosol] + phosphate [cytosol] + D-ribose [cytosol]. D-ribose transport via ABC system (EC 3.6.3.17), encoded by unknown genes and UCE_RS18370 and unknown gene) or UCE_RS18365.

Subsystem: Transport, extracellular